One subsystem of EMBL GEMs Anaerostipes hadrus BPB5, a genome-scale metabolic model of Anaerostipes hadrus BPB5: 98 reactions and 82 genes.
The model file names no subsystems; reactions are grouped by the subsystem or pathway that their identifiers have in BiGG, VMH, KEGG or MetaCyc, so a group may be only a fragment of its pathway.

reaction | equation | compartment | EC | gene rule | PMID
4-amino-4-deoxychorismate synthase | Chorismate + L-Glutamine => 4-amino-4-deoxychorismate + L-Glutamate | cytosol | 2.6.1.85 | WP_009263882.1 and WP_022091762.1 | -
4-aminobenzoate synthase | 4-amino-4-deoxychorismate => 4-Aminobenzoate + H+ + Pyruvate | cytosol | 4.1.3.38 | WP_015530402.1 or WP_077326591.1 | -
Dihydropteroate synthase | 4-Aminobenzoate + 6-hydroxymethyl-dihydropterin pyrophosphate => Dihydropteroate + Diphosphate | cytosol | 2.5.1.15 | WP_055159533.1 | -
Dihydrofolate synthase | ATP + Dihydropteroate + L-Glutamate => ADP + 7,8-Dihydrofolate + H+ + Phosphate | cytosol | 6.3.2.17 | RBI15_RS11705 [WP_022091987_1] or WP_077327123.1 | -
Dihydrofolate reductase | 7,8-Dihydrofolate + H+ + NADPH <=> NADP+ + 5,6,7,8-Tetrahydrofolate | cytosol | 1.5.1.3 | RBI15_RS11995 [WP_008390643_1] | -
1-deoxy-D-xylulose 5-phosphate synthase | Glyceraldehyde 3-phosphate + H+ + Pyruvate => CO2 + 1-deoxy-D-xylulose 5-phosphate | cytosol | 2.2.1.7 | WP_077325102.1 | -
1-deoxy-D-xylulose reductoisomerase | 1-deoxy-D-xylulose 5-phosphate + H+ + NADPH => 2-C-methyl-D-erythritol 4-phosphate + NADP+ | cytosol | 1.1.1.267 | WP_077325085.1 | -
2-C-methyl-D-erythritol 4-phosphate cytidylyltransferase | 2-C-methyl-D-erythritol 4-phosphate + CTP + H+ => 4-(cytidine 5'-diphospho)-2-C-methyl-D-erythritol + Diphosphate | cytosol | 2.7.7.60 | WP_077326667.1 | -
4-(cytidine 5'-diphospho)-2-C-methyl-D-erythritol kinase | 4-(cytidine 5'-diphospho)-2-C-methyl-D-erythritol + ATP => 2-phospho-4-(cytidine 5'-diphospho)-2-C-methyl-D-erythritol + ADP + H+ | cytosol | 2.7.1.148 | WP_055258924.1 | -
2-C-methyl-D-erythritol 2,4-cyclodiphosphate synthase | 2-phospho-4-(cytidine 5'-diphospho)-2-C-methyl-D-erythritol => 2-C-methyl-D-erythritol 2,4-cyclodiphosphate + CMP | cytosol | 4.6.1.12 | WP_009203589.1 | -
2C-methyl-D-erythritol 2,4 cyclodiphosphate dehydratase | 2-C-methyl-D-erythritol 2,4-cyclodiphosphate + NADH => 1-hydroxy-2-methyl-2-(E)-butenyl 4-diphosphate + H2O + NAD+ | cytosol | - | WP_044922661.1 | -
1-hydroxy-2-methyl-2-(E)-butenyl 4-diphosphate reductase (dmpp) | H+ + 1-hydroxy-2-methyl-2-(E)-butenyl 4-diphosphate + NADH => Dimethylallyl diphosphate + H2O + NAD+ | cytosol | 1.17.1.2 | WP_077326778.1 | -
Dimethylallyltranstransferase | Dimethylallyl diphosphate + Isopentenyl diphosphate => Geranyl diphosphate + Diphosphate | cytosol | 2.5.1.1 | WP_009203796.1 | -
Geranyltranstransferase | Geranyl diphosphate + Isopentenyl diphosphate => Farnesyl diphosphate + Diphosphate | cytosol | 2.5.1.10 | WP_009203796.1 | -
Octaprenyl pyrophosphate synthase | Farnesyl diphosphate + 5 Isopentenyl diphosphate => All-trans-Octaprenyl diphosphate + 5 Diphosphate | cytosol | 2.5.1.90 | - | -
1,4-dihydroxy-2-naphthoate octaprenyltransferase | 1,4-Dihydroxy-2-naphthoate + All-trans-Octaprenyl diphosphate => 2-Demethylmenaquinone 8 + CO2 + H+ + Diphosphate | cytosol | - | - | -
Undecaprenyl diphosphate synthase | Farnesyl diphosphate + 8 Isopentenyl diphosphate => 8 Diphosphate + Undecaprenyl diphosphate | cytosol | 2.5.1, 2.5.1.31, 2.5.1. | WP_039862609.1 | -
Isopentenyl-diphosphate D-isomerase | Isopentenyl diphosphate <=> Dimethylallyl diphosphate | cytosol | 5.3.3.2 | WP_077325738.1 or WP_077326420.1 | -
1-hydroxy-2-methyl-2-(E)-butenyl 4-diphosphate reductase (ipdp) | H+ + 1-hydroxy-2-methyl-2-(E)-butenyl 4-diphosphate + NADH => H2O + Isopentenyl diphosphate + NAD+ | cytosol | 1.17.1.2 | WP_077326778.1 | -
Thiazole phosphate synthesis | ATP + L-Cysteine + 1-deoxy-D-xylulose 5-phosphate + L-Tyrosine => 4-Methyl-5-(2-phosphoethyl)-thiazole + L-Alanine + AMP + CO2 + H+ + H2O + Diphosphate + 4-Hydroxy-benzyl alcohol | cytosol | - | RBI15_RS04245 [WP_008392470_1] or WP_044922780.1 or WP_055072810.1 or (thiI [WP_009204605_1] and WP_055159755.1) | -
Thiamine-phosphate diphosphorylase | 2-Methyl-4-amino-5-hydroxymethylpyrimidine diphosphate + 4-Methyl-5-(2-phosphoethyl)-thiazole + H+ => Diphosphate + Thiamin monophosphate | cytosol | 2.5.1.3 | WP_077325442.1 or WP_077326105.1 or WP_077327390.1 | -
Thiamine-phosphate kinase | ATP + Thiamin monophosphate => ADP + Thiamine diphosphate | cytosol | 2.7.4.16 | WP_077326245.1 | -
Acidphosphatase | 2 H2O + Thiamine diphosphate => H+ + 2 Phosphate + Thiamin | cytosol | 3.1.3.2 | - | -
Alanine transaminase | L-Alanine + Pyridoxal 5'-phosphate => Pyridoxamine 5'-phosphate + Pyruvate | cytosol | - | glyA [WP_008391053_1] | -
Hypothetical enyme | H2O + Pyridoxamine 5'-phosphate => Phosphate + Pyridoxamine | cytosol | 3.1.3.74 | WP_008392403.1 | -
Pyridoxamine 5'-phosphate oxidase | H2O + O2 + Pyridoxamine 5'-phosphate => Hydrogen peroxide + Ammonium + Pyridoxal 5'-phosphate | cytosol | 1.4.3.5 | - | -
D-alanine transaminase | D-Alanine + Pyridoxal 5'-phosphate => Pyridoxamine 5'-phosphate + Pyruvate | cytosol | - | glyA [WP_008391053_1] | -
Glutamyl-tRNA synthetase | ATP + L-Glutamate + TRNA (Glu) => AMP + L-Glutamyl-tRNA(Glu) + Diphosphate | cytosol | 6.1.1.24 | gltX [WP_008392510_1] | -
Glutamyl-tRNA reductase | L-Glutamyl-tRNA(Glu) + H+ + NADPH => L-Glutamate 1-semialdehyde + NADP+ + TRNA (Glu) | cytosol | 1.2.1.70 | WP_077327404.1 | -
Glutamate-1-semialdehyde aminotransferase | L-Glutamate 1-semialdehyde <=> 5-Amino-4-oxopentanoate | cytosol | 5.4.3.8 | WP_077327402.1 | -
Porphobilinogen synthase | 2 5-Amino-4-oxopentanoate => H+ + 2 H2O + Porphobilinogen | cytosol | 4.2.1.24 | WP_009264893.1 | -
Hydroxymethylbilane synthase | H2O + 4 Porphobilinogen => Hydroxymethylbilane + 4 Ammonium | cytosol | 4.3.1.8 | WP_077327407.1 | -
Uroporphyrinogen-III synthase | Hydroxymethylbilane => H2O + Uroporphyrinogen III | cytosol | 4.2.1.75 | WP_077327407.1 | -
Uroporphyrinogen methyltransferase | 2 S-Adenosyl-L-methionine + Uroporphyrinogen III => 2 S-Adenosyl-L-homocysteine + Dihydrosirohydrochlorin + H+ | cytosol | 2.1.1.107 | WP_077327399.1 or WP_077327407.1 | -
Sirohydrochlorin dehydrogenase (NAD) | Dihydrosirohydrochlorin + NAD+ => H+ + NADH + Sirohydrochlorin | cytosol | 1.3.1.76 | WP_077327399.1 | -
Sirohydrochlorin ferrochelatase | Fe2+ + Sirohydrochlorin => 3 H+ + Siroheme | cytosol | 4.99.1.4 | WP_077327399.1 | -
Uroporphyrinogen decarboxylase (uroporphyrinogen III) | 4 H+ + Uroporphyrinogen III => 4 CO2 + Coproporphyrinogen III | cytosol | 4.1.1.37 | - | -
4-amino-2-methyl-5-phosphomethylpyrimidine synthetase | 5-amino-1-(5-phospho-D-ribosyl)imidazole + H2O + NAD+ => 4-Amino-2-methyl-5-phosphomethylpyrimidine + 2 Formate + 3 H+ + NADH | cytosol | - | thiC [WP_008393897_1] | -
Phosphomethylpyrimidine kinase | 4-Amino-2-methyl-5-phosphomethylpyrimidine + ATP => 2-Methyl-4-amino-5-hydroxymethylpyrimidine diphosphate + ADP | cytosol | 2.7.4.7 | RBI15_RS12525 [WP_008393322_1] or WP_077327390.1 | -
2-Methyl-4-amino-5-hydroxymethylpyrimidine diphosphatase | 2-Methyl-4-amino-5-hydroxymethylpyrimidine diphosphate + H2O => 4-Amino-2-methyl-5-phosphomethylpyrimidine + H+ + Phosphate | cytosol | - | RBI15_RS09820 [WP_009204394_1] or WP_055073291.1 | -
Aspartate 1-decarboxylase | L-Aspartate + H+ => Beta-Alanine + CO2 | cytosol | 4.1.1.15 | WP_009265588.1 | -
Pantothenate synthase | Beta-Alanine + ATP + (R)-Pantoate => AMP + H+ + (R)-Pantothenate + Diphosphate | cytosol | 6.3.2.1 | WP_009204075.1 | -
Pantothenate kinase | ATP + (R)-Pantothenate => D-4'-Phosphopantothenate + ADP + H+ | cytosol | 2.7.1.33 | WP_008393840.1 or WP_077327855.1 | -
Phosphopantothenate-cysteine ligase | D-4'-Phosphopantothenate + CTP + L-Cysteine => N-((R)-4-Phosphopantothenoyl)-L-cysteine + CMP + H+ + Diphosphate | cytosol | 6.3.2.5 | WP_008394127.1 | -
Phosphopantothenoylcysteine decarboxylase | N-((R)-4-Phosphopantothenoyl)-L-cysteine + H+ => CO2 + Pantetheine 4'-phosphate | cytosol | 4.1.1.36 | WP_008394127.1 | -
Pantetheine-phosphate adenylyltransferase | ATP + H+ + Pantetheine 4'-phosphate => Dephospho-CoA + Diphosphate | cytosol | 2.7.7.3 | coaD [WP_008391617_1] | -
Dephospho-CoA kinase | ATP + Dephospho-CoA => ADP + CoA + H+ | cytosol | 2.7.1.24 | WP_077325192.1 | -
L-aspartate oxidase | L-Aspartate + Menaquinone 8 => H+ + Iminoaspartate + Menaquinol 8 | cytosol | - | - | -
Quinolinate synthase | Dihydroxyacetone phosphate + Iminoaspartate => 2 H2O + Phosphate + Quinolinate | cytosol | 2.5.1.72 | nadA [WP_008393442_1] | -
Nicotinate-nucleotide diphosphorylase (carboxylating) | 2 H+ + 5-Phospho-alpha-D-ribose 1-diphosphate + Quinolinate => CO2 + Nicotinate D-ribonucleotide + Diphosphate | cytosol | 2.4.2.19 | WP_008393440.1 | -
Biotin synthase | Dethiobiotin + 2 Sulfur <=> Biotin + Hydrogen sulfide | cytosol | 2.8.1.6 | WP_009204464.1 or bioB [WP_022091725_1] | -
3,4-Dihydroxy-2-butanone-4-phosphate synthase | D-Ribulose 5-phosphate => 3,4-dihydroxy-2-butanone 4-phosphate + Formate + H+ | cytosol | 4.1.99.12 | WP_008394333.1 or WP_050783724.1 | -
Riboflavin synthase | 4-(1-D-Ribitylamino)-5-aminouracil + 3,4-dihydroxy-2-butanone 4-phosphate => 6,7-Dimethyl-8-(1-D-ribityl)lumazine + 2 H2O + Phosphate | cytosol | 2.5.1.78 | ribH [WP_008394334_1] or (ribE [WP_008394332_1] and ribH [WP_008394334_1]) | -
Riboflavin synthase | 2 6,7-Dimethyl-8-(1-D-ribityl)lumazine => 4-(1-D-Ribitylamino)-5-aminouracil + Riboflavin | cytosol | 2.5.1.9 | ribH [WP_008394334_1] or (ribE [WP_008394332_1] and ribH [WP_008394334_1]) | -
Riboflavin kinase | ATP + Riboflavin => ADP + FMN + H+ | cytosol | 2.7.1.26 | RBI15_RS06835 [WP_009203816_1] | -
FMN adenylyltransferase | ATP + FMN + H+ => FAD + Diphosphate | cytosol | 2.7.7.2 | RBI15_RS06835 [WP_009203816_1] | -
FMN reductase | FMN + H+ + NADH => Reduced FMN + NAD+ | cytosol | 1.5.1.42 | WP_077327194.1 | -
GDP diphosphokinase | ATP + GDP => AMP + H+ + Guanosine 3',5'-bis(diphosphate) | cytosol | 2.7.6.5 | WP_008392061.1 or WP_022091467.1 | -
Guanosine-3',5'-bis(diphosphate) 3'-diphosphatase | H2O + Guanosine 3',5'-bis(diphosphate) => GDP + Diphosphate | cytosol | 3.1.7.2 | WP_008392061.1 | -
Glutathione oxidoreductase | Oxidized glutathione + H+ + NADPH <=> 2 Reduced glutathione + NADP+ | cytosol | 1.8.1.7 | - | -
GTP cyclohydrolase I | GTP + H2O => 2-Amino-4-hydroxy-6-(erythro-1,2,3-trihydroxypropyl)dihydropteridine triphosphate + Formate + H+ | cytosol | 3.5.4.16 | folE [WP_008393722_1] or queF [WP_008393884_1] | -
Dihydroneopterin triphosphate pyrophosphatase | 2-Amino-4-hydroxy-6-(erythro-1,2,3-trihydroxypropyl)dihydropteridine triphosphate + H2O => Dihydroneopterin monophosphate + H+ + Diphosphate | cytosol | 3.6.1.67 | WP_008394059.1 or WP_077326420.1 or WP_077327052.1 or WP_077327321.1 | -
Dihydroneopterin monophosphate dephosphorylase | Dihydroneopterin monophosphate + H2O => Dihydroneopterin + Phosphate | cytosol | 3.6.1.- | WP_008394059.1 or WP_077327052.1 | -
Dihydroneopterin aldolase reversible | Dihydroneopterin <=> 6-hydroxymethyl dihydropterin + Glycolaldehyde | cytosol | 4.1.2.25 | WP_009203932.1 | -
6-hydroxymethyl-dihydropterin pyrophosphokinase | 6-hydroxymethyl dihydropterin + ATP => 6-hydroxymethyl-dihydropterin pyrophosphate + AMP + H+ | cytosol | 2.7.6.3 | - | -
GTP cyclohydrolase II (25drapp) | GTP + 3 H2O => 2,5-Diamino-6-(ribosylamino)-4-(3H)-pyrimidinone 5'-phosphate + Formate + 2 H+ + Diphosphate | cytosol | 3.5.4.25 | WP_008394333.1 | -
Diaminohydroxyphosphoribosylaminopryrimidine deaminase (25drapp) | 2,5-Diamino-6-(ribosylamino)-4-(3H)-pyrimidinone 5'-phosphate + H+ + H2O => 5-Amino-6-(5'-phosphoribosylamino)uracil + Ammonium | cytosol | 3.5.4.26 | WP_077327734.1 | -
5-amino-6-(5-phosphoribosylamino)uracil reductase | 5-Amino-6-(5'-phosphoribosylamino)uracil + H+ + NADPH => 5-Amino-6-(5'-phosphoribitylamino)uracil + NADP+ | cytosol | 1.1.1.193 | WP_077327734.1 | -
Pyrimidine phosphatase | 5-Amino-6-(5'-phosphoribitylamino)uracil + H2O => 4-(1-D-Ribitylamino)-5-aminouracil + Phosphate | cytosol | 3.1.3.- | - | -
GTP diphosphokinase | ATP + GTP => AMP + Guanosine 3'-diphosphate 5'-triphosphate + H+ | cytosol | 2.7.6.5 | RBI15_RS05665 [WP_008393655_1] or WP_022091467.1 | -
Guanosine 3'-diphosphate 5'-triphosphate 3'-diphosphatase | Guanosine 3'-diphosphate 5'-triphosphate + H2O => GTP + Diphosphate | cytosol | 3.1.7.2 | WP_008392061.1 | -
Hydroxyethylthiazole kinase | 4-Methyl-5-(2-hydroxyethyl)-thiazole + ATP => 4-Methyl-5-(2-phosphoethyl)-thiazole + ADP + H+ | cytosol | 2.7.1.50 | WP_009204523.1 | -
Hydroxymethylpyrimidine kinase (ATP) | 4-Amino-5-hydroxymethyl-2-methylpyrimidine + ATP => 4-Amino-2-methyl-5-phosphomethylpyrimidine + ADP + H+ | cytosol | 2.7.1.49 | RBI15_RS12525 [WP_008393322_1] or WP_077327390.1 | -
3-methyl-2-oxobutanoate hydroxymethyltransferase | 3-Methyl-2-oxobutanoate + H2O + 5,10-Methylenetetrahydrofolate => 2-Dehydropantoate + 5,6,7,8-Tetrahydrofolate | cytosol | 2.1.2.11 | WP_008394124.1 | -
2-dehydropantoate 2-reductase | 2-Dehydropantoate + H+ + NADPH => NADP+ + (R)-Pantoate | cytosol | 1.1.1.169 | ilvC [WP_008392799_1] or WP_077326270.1 | -
NAD diphosphatase | H2O + NAD+ => AMP + 2 H+ + NMN | cytosol | 3.6.1.9 | WP_050783749.1 or WP_077326568.1 | -
NAD kinase | ATP + NAD+ => ADP + H+ + NADP+ | cytosol | 2.7.1.23 | RBI15_RS06625 [WP_008392817_1] | -
NAD synthase (nh3) | ATP + Deamino-NAD+ + Ammonium => AMP + H+ + NAD+ + Diphosphate | cytosol | 6.3.1.5 | WP_008390544.1 | -
Nicotinamidase | H2O + Nicotinamide => Nicotinate + Ammonium | cytosol | 3.5.1.19 | WP_077326312.1 | -
Naphthoate synthase | O-Succinylbenzoyl-CoA => CoA + 1,4-Dihydroxy-2-naphthoate | cytosol | 4.1.3.36 | - | -
Octanoate non-lipoylated apo domain ligase | ATP + H+ + Octanoate (n-C8:0) => AMP + Octanoate (protein bound) + Diphosphate | cytosol | - | - | -
Lipoate synthase | [4Fe-4S] iron-sulfur cluster + 2 S-Adenosyl-L-methionine + H+ + NAD+ + Octanoate (protein bound) => [2Fe-2S] iron-sulfur cluster + 2 5'-Deoxyadenosine + 2 Fe2+ + Lipoate (protein bound) + 2 L-Methionine + NADH | cytosol | - | - | -
Biotin synthase | [2Fe-2S] iron-sulfur cluster + S-Adenosyl-L-methionine + Dethiobiotin => [2Fe-1S] desulfurated iron-sulfur cluster + Biotin + 5'-Deoxyadenosine + H+ + L-Methionine | cytosol | - | - | -
ISC [2Fe-2S] regeneration | [2Fe-1S] desulfurated iron-sulfur cluster + IscS with bound sulfur + IscU scaffold protein => 4 H+ + IscS sulfur acceptor protein + IscU with bound [2Fe-2S] cluster | cytosol | - | RBI15_RS08865 [WP_008391447_1] and nifU [WP_008391662_1] | -
ISC Cysteine desulfuration | L-Cysteine + IscS sulfur acceptor protein => L-Alanine + IscS with bound sulfur | cytosol | - | RBI15_RS08865 [WP_008391447_1] or WP_055232352.1 | -
ISC [2Fe-2S] Synthesis II | FADH2 + 2 Fe2+ + 2 IscS with bound sulfur + IscU with bound [2Fe-2S] cluster => FAD + 6 H+ + 2 IscS sulfur acceptor protein + IscU with two bound [2Fe-2S] clusters | cytosol | - | - | -
ISC [4Fe-4S] Reduction | FADH2 + 2 H+ + IscU with two bound [2Fe-2S] clusters => FAD + IscU with bound [4Fe-4S] cluster | cytosol | - | nifU [WP_008391662_1] | -
ISC [4Fe-4S] Transfer | 4 H+ + IscU with bound [4Fe-4S] cluster => [4Fe-4S] iron-sulfur cluster + IscU scaffold protein | cytosol | - | - | -
Iron-sulfur cluster damage (peroxide, spontaneous) | 2 [4Fe-4S] iron-sulfur cluster + 2 H+ + Hydrogen peroxide => 2 [3Fe-4S] damaged iron-sulfur cluster + 2 Fe3+ + 2 H2O | cytosol | - | none (spontaneous) | -
Iron-sulfur cluster repair | [3Fe-4S] damaged iron-sulfur cluster + Fe2+ => [4Fe-4S] iron-sulfur cluster | cytosol | - | - | -
5'-deoxyadenosine nuclosidase | 5'-Deoxyadenosine + H2O => 5'-deoxyribose + Adenine | cytosol | - | - | -
Ferrochelatase | Fe2+ + Protoporphyrin => 2 H+ + Protoheme | cytosol | 4.99.1.1 | - | -
Protoporphyrinogen oxidase (aerobic) | 1.5 O2 + Protoporphyrinogen IX => 3 H2O + Protoporphyrin | cytosol | 1.3.3.4 | WP_022091989.1 | -
Pyridoxal kinase | ATP + Pyridoxal => ADP + H+ + Pyridoxal 5'-phosphate | cytosol | 2.7.1.35 | - | -
4-Hydroxy-L-threonine kinase | 4-Hydroxy-L-threonine + ATP => ADP + H+ + O-Phospho-4-hydroxy-L-threonine | cytosol | 2.7.1 | - | -
4-Hydroxy-L-threonine synthase | H2O + O-Phospho-4-hydroxy-L-threonine => 4-Hydroxy-L-threonine + Phosphate | cytosol | 4.2.3.1 | WP_008390612.1 | -
Pyridoxine 5-phosphate phosphatase | H2O + Pyridoxine 5'-phosphate => Phosphate + Pyridoxine | cytosol | 3.1.3.74 | WP_008392403.1 or WP_077326789.1 | -
Pyridoxine kinase | ATP + Pyridoxine => ADP + H+ + Pyridoxine 5'-phosphate | cytosol | 2.7.1.35 | - | -

Subsystem: Cofactor and Prosthetic Group Biosynthesis